Starch and sucrose metabolism in an organism or community that the file does not name
Subsystem of 1496.5035.PATRIC.KEGGprot.bhi (csbl/cdifficile_diet_interactions), a genome-scale metabolic model of an organism or community that the file does not name. It holds 16 reactions and 35 genes.
The model file names no subsystems; reactions are grouped by the subsystem or pathway that their identifiers have in BiGG, VMH, KEGG or MetaCyc, so a group may be only a fragment of its pathway.
Gene identifiers with a prefix, such as wjo:FOL01_1160, appear to be sequence matches in KEGG and can belong to other species.

1. R06212, EC 2.7.1.69
   Sucrose + Protein N-pros-phosphohistidine <-> 6-Phosphosucrose + Protein histidine  (cytosol)
   Genes: wjo:FOL01_1160 or ljh:LJP_1694c or cdc:CD196_0425 or rum:CK1_30570

2. Beta-Fructofuranosidase, EC 3.2.1.26
   H2O + 6-Phosphosucrose <-> D-glucose-6-phosphate + D-Fructose  (cytosol)
   Genes: bcoh:BC6307_05690

3. rxn11965, EC 2.7.1.69
   TRHL + Protein N-pros-phosphohistidine <-> Trehalose 6-phosphate + Protein histidine  (cytosol)
   Genes: cdc:CD196_2815 or cdc:CD196_2357 or cpat:CLPA_c03700 or cdc:CD196_2894 or cdc:CD196_2845 or cpas:Clopa_0496

4. Alpha,Alpha-Trehalose-6-Phosphate Phosphoglucohydrolase, EC 3.2.1.122
   H2O + Trehalose 6-phosphate <-> ALPHA-D-GLUCOSE + 6-O-phosphonato-alpha-D-glucopyranose  (cytosol)
   Genes: cdf:CD630_08640 or cdc:CD196_2847 or elp:P12B_c3817 or cdc:CD196_2883 or cdc:CD196_2354 or pdc:CDIF630_01494

5. Maltose:phosphate 1-beta-D-glucosyltransferase, EC 2.4.1.8
   beta-D-Glucose 1-phosphate + ALPHA-D-GLUCOSE -> Maltose + Phosphate  (cytosol)
   Genes: cdc:CD196_2051

6. Protein-N(pai)-phosphohistidine:sugar N(pai)-phosphotransferase, EC 2.7.1.69
   Maltose + Protein N-pros-phosphohistidine <-> maltose-6-phosphate + Protein histidine  (cytosol)
   Genes: cdc:CD196_2815 or cdc:CD196_2357 or cdf:CD630_25100 or cdc:CD196_2894 or cdc:CD196_2848 or cdc:CD196_2845 or cdc:CD196_1199 or cdf:CD630_30300

7. Maltose-6'-phosphate 6-phosphoglucohydrolase, EC 3.2.1.122
   H2O + maltose-6-phosphate <-> ALPHA-D-GLUCOSE + 6-O-phosphonato-alpha-D-glucopyranose  (cytosol)
   Genes: cdf:CD630_08640 or cdc:CD196_2847 or elp:P12B_c3817 or cdc:CD196_2354 or pdc:CDIF630_01494

8. R06088, EC 3.2.1.20, 3.2.1.26, 3.2.1.48
   H2O + Sucrose <-> ALPHA-D-GLUCOSE + FRUCTOSE  (cytosol)
   Genes: bcoh:BC6307_05690 or bif:N288_07385 or cdc:CD196_0424

9. Alpha,Alpha-Trehalose:Orthophosphate Beta-D-Glucosyltransferase, EC 2.4.1.64
   beta-D-Glucose 1-phosphate + ALPHA-D-GLUCOSE -> Phosphate + TRHL  (cytosol)
   Genes: cdc:CD196_2926

10. maltose glucohydrolase, EC 3.2.1.20
   H2O + Maltose <-> 2 ALPHA-D-GLUCOSE  (cytosol)
   Genes: bif:N288_07385 or cdc:CD196_0424

11. Hexokinase, EC 2.7.1.1, 2.7.1.4
   FRUCTOSE + ATP <-> ADP + H+ + 6-O-phosphonato-beta-D-fructofuranose  (cytosol)
   Genes: cdc:CD196_1726

12. D-Glucoside glucohydrolase, EC 3.2.1.21
   D-Glucoside + H2O <-> ROH + D-Glucose  (cytosol)
   Genes: noa:BKM31_32915 or now:GBF35_11770

13. Cellobiose Glucohydrolase, EC 3.2.1.21
   CELB + H2O <-> 2 beta-D-Glucose  (cytosol)
   Genes: noa:BKM31_32915 or now:GBF35_11770

14. 1,4-alpha-D-Glucan:orthophosphate alpha-D-glucosyltransferase, EC 2.4.1.1
   Amylose + Glucose-1-phosphate <-> Starch + Phosphate  (cytosol)
   Genes: theu:HPC62_18380 or cdc:CD196_0835

15. beta-D-Glucose 1-phosphate 1,6-phosphomutase, EC 5.4.2.6
   beta-D-Glucose 1-phosphate <-> beta-D-Glucose 6-phosphate  (cytosol)
   Genes: cdf:CD630_21890 or cdc:CD196_2925 or cbe:Cbei_1772

16. Adenosine Diphosphate Glucose Pyrophosphorylase, EC 2.7.7.27
   ATP + Glucose-1-phosphate -> ADPglucose + PPi  (cytosol)
   Genes: cdc:CD196_0832 or cdc:CD196_0833